Streptococcus_danieliae_DSM22233.comb (thh32/MiMiC2): Glyoxylate and dicarboxylate metabolism
Organism: Streptococcus danieliae
4 reactions.
The model file names no subsystems; reactions are grouped by the subsystem or pathway that their identifiers have in BiGG, VMH, KEGG or MetaCyc, so a group may be only a fragment of its pathway.

1. glycine synthase, EC 1.8.1.4, 1.6.4.3
   NAD + Glycine + Tetrahydrofolate → CO2 + NADH + NH3 + 5-10-Methylenetetrahydrofolate  (cytosol)

2. glycolaldehyde:NAD+ oxidoreductase, EC 1.2.1.21
   H2O + NAD + Glycolaldehyde ⇌ 2 H+ + NADH + Glycolate  (cytosol)

3. Glycolate:NAD+ oxidoreductase, EC 1.1.1.29
   NAD + Glycolate → H+ + NADH + Glyoxalate  (cytosol)

4. glyoxylate carboxy-lyase (dimerizing; tartronate-semialdehyde-forming), EC 4.1.1.47
   H+ + 2 Glyoxalate → CO2 + Tartronate semialdehyde  (cytosol)